Glyoxylate and dicarboxylate metabolism in Escherichia coli (strain ATCC 33849 / DSM 4235 / NCIB 12045 / K12 / DH1)
Subsystem of Path2Models BMID000000142406, a genome-scale metabolic model of Escherichia coli (strain ATCC 33849 / DSM 4235 / NCIB 12045 / K12 / DH1). It holds 39 reactions and 82 genes.
The model assigns no subsystems; reactions are grouped by the KEGG pathway of their KEGG reaction, so a group may be only a fragment of its pathway. Arrows are two-way because the pipeline did not curate directions.

reaction | equation | compartment | EC | gene rule | PMID
isocitrate hydro-lyase (cis-aconitate-forming) | H2O + cis-aconitate(3-) ⇌ isocitrate(3-) | intracellular | 4.2.1.3 | EcDH1_2371 or EcDH1_2871 or EcDH1_3484 | -
isocitrate glyoxylate-lyase (succinate-forming) | isocitrate(3-) ⇌ succinate(2-) + glyoxylate | intracellular | 4.1.3.1 | EcDH1_3982 | -
acetyl-CoA:glyoxylate C-acetyltransferase (thioester-hydrolysing, carboxymethyl-forming) | H2O + acetyl-CoA(4-) + glyoxylate ⇌ H(+) + CoA + (S)-malate | intracellular | 2.3.3.9, 4.1.3.2 | EcDH1_0721 or EcDH1_3983 or MetaCyc_GJMW_734_MONOMER or MetaCyc_GJMW_4069_MONOMER | -
(S)-malate:NAD+ oxidoreductase | H(+) + NADH(2-) + oxaloacetate ⇌ NAD(+) + (S)-malate | intracellular | 1.1.1.299, 1.1.1.37, 1.1.1.38 | EcDH1_0470 or MetaCyc_GJMW_479_MONOMER or MetaCyc_GJMW_1189_MONOMER | -
D-Glycerate:NAD+ 2-oxidoreductase | H(+) + NADH(2-) + 3-hydroxypyruvate ⇌ D-glycerate + NAD(+) | intracellular | 1.1.1.26, 1.1.1.29, 1.1.1.79, 1.1.1.81 | EcDH1_2612 | -
ATP:(R)-glycerate 3-phosphotransferase | H(+) + 3-phospho-D-glycerate + ADP ⇌ D-glycerate + ATP | intracellular | 2.7.1.31 | EcDH1_0581 or EcDH1_3099 or MetaCyc_GJMW_592_MONOMER or MetaCyc_GJMW_3166_MONOMER | -
D-Glycerate:NADP+ 2-oxidoreductase | H(+) + 3-hydroxypyruvate + NADPH ⇌ D-glycerate + NADP(+) | intracellular | 1.1.1.79, 1.1.1.81, 1.1.1.92 | EcDH1_2612 | -
(R)-Glycerate:NAD+ oxidoreductase | H(+) + NADH(2-) + 2-hydroxy-3-oxopropanoate ⇌ D-glycerate + NAD(+) | intracellular | 1.1.1.-, 1.1.1.60 | EcDH1_0580 or EcDH1_3103 | -
(R)-Glycerate:NADP+ oxidoreductase | H(+) + 2-hydroxy-3-oxopropanoate + NADPH ⇌ D-glycerate + NADP(+) | intracellular | 1.1.1.60 | EcDH1_0580 or EcDH1_3103 or MetaCyc_GJMW_591_MONOMER or MetaCyc_GJMW_972_MONOMER or MetaCyc_GJMW_3170_MONOMER | -
glycolate:NADP+ oxidoreductase | H(+) + NADPH + glyoxylate ⇌ glycolate + NADP(+) | intracellular | 1.1.1.26, 1.1.1.79 | EcDH1_2612 or EcDH1_0717 or EcDH1_0718 or EcDH1_0719 | -
Glycolate:oxygen 2-oxidoreductase | hydrogen peroxide + glyoxylate ⇌ glycolate + dioxygen | intracellular | 1.1.3.-, 1.1.3.15 | EcDH1_0717 or EcDH1_0718 or EcDH1_0719 or EcDH1_2612 | -
glycolaldehyde:NAD+ oxidoreductase | H2O + glycolaldehyde + NAD(+) ⇌ 2 H(+) + NADH(2-) + glycolate | intracellular | 1.2.1.21 | EcDH1_2230 | -
2-Phosphoglycolate phosphohydrolase | H2O + 2-phosphonatoglycolate(3-) ⇌ glycolate + phosphate | intracellular | 3.1.3.18 | EcDH1_0328 or MetaCyc_GJMW_330_MONOMER | -
Glycolate:NAD+ oxidoreductase | H(+) + NADH(2-) + glyoxylate ⇌ glycolate + NAD(+) | intracellular | 1.1.1.26, 1.1.1.29, 1.1.1.79 | EcDH1_0717 or EcDH1_0718 or EcDH1_0719 or EcDH1_2612 | -
glycolate:acceptor 2-oxidoreductase | AH2 + glyoxylate ⇌ glycolate + an oxidized electron acceptor | intracellular | 1.1.99.14 | EcDH1_0717 or EcDH1_0718 or EcDH1_0719 or EcDH1_2612 or MetaCyc_GJMW_730_MONOMER | -
Formate:NAD+ oxidoreductase | formate + NAD(+) ⇌ NADH(2-) + CO(2) | intracellular | 1.2.1.2 | EcDH1_2171 or EcDH1_2172 or EcDH1_3913 or EcDH1_4090 or EcDH1_4091 or EcDH1_4092 or MetaCyc_GJMW_2192_MONOMER or MetaCyc_GJMW_2218_MONOMER or MetaCyc_GJMW_2219_MONOMER or MetaCyc_GJMW_3999_MONOMER or MetaCyc_GJMW_4188_MONOMER or MetaCyc_GJMW_4189_MONOMER or MetaCyc_GJMW_4190_MONOMER or MetaCyc_GJMW_2220_MONOMER | -
oxalyl-CoA carboxy-lyase (formyl-CoA-forming) | H(+) + oxalyl-CoA(5-) ⇌ CO(2) + formyl-CoA(4-) | intracellular | 4.1.1.8 | EcDH1_1284 | -
glyoxylate carboxy-lyase (dimerizing; tartronate-semialdehyde-forming) | H(+) + 2 glyoxylate ⇌ CO(2) + 2-hydroxy-3-oxopropanoate | intracellular | 4.1.1.47 | EcDH1_3105 or MetaCyc_GJMW_3172_MONOMER | -
hydroxypyruvate aldose-ketose-isomerase | 3-hydroxypyruvate ⇌ 2-hydroxy-3-oxopropanoate | intracellular | 5.3.1.22 | EcDH1_3104 or MetaCyc_GJMW_969_MONOMER or MetaCyc_GJMW_3171_MONOMER | -
glycine synthase | glycine + (6S)-5,6,7,8-tetrahydrofolate + NAD(+) ⇌ NADH(2-) + CO(2) + NH4(+) + (6R)-5,10-methylenetetrahydrofolate | intracellular | 1.4.4.2, 1.8.1.4, 2.1.2.10 | EcDH1_0788 or EcDH1_0787 or MetaCyc_GJMW_3564_MONOMER | -
Formate:ferricytochrome-b1 oxidoreductase | H(+) + CO(2) + ferrocytochrome b1 ⇌ formate + ferricytochrome b1 | intracellular | 1.2.2.1 | MetaCyc_GJMW_2218_MONOMER or MetaCyc_GJMW_2219_MONOMER or MetaCyc_GJMW_3999_MONOMER or MetaCyc_GJMW_4188_MONOMER or MetaCyc_GJMW_4189_MONOMER or MetaCyc_GJMW_4190_MONOMER | -
10-Formyltetrahydrofolate amidohydrolase | H2O + 10-formyltetrahydrofolate(2-) ⇌ H(+) + formate + (6S)-5,6,7,8-tetrahydrofolate | intracellular | 3.5.1.10 | EcDH1_2417 or MetaCyc_GJMW_2464_MONOMER | -
5,10-Methylenetetrahydrofolate:glycine hydroxymethyltransferase | (6R)-5,10-methylenetetrahydrofolate + H2O + glycine ⇌ L-serine + (6S)-5,6,7,8-tetrahydrofolate | intracellular | 2.1.2.1 | EcDH1_1117 or EcDH1_0787 or MetaCyc_GJMW_1146_MONOMER | -
L-Serine:glyoxylate aminotransferase | L-serine + glyoxylate ⇌ glycine + 3-hydroxypyruvate | intracellular | 2.6.1.45 | EcDH1_1117 | -
1,2-Ethanediol:NAD+ oxidoreductase | H(+) + NADH(2-) + glycolaldehyde ⇌ ethylene glycol + NAD(+) | intracellular | 1.1.1.77 | EcDH1_0889 | -
meso-tartrate:NAD+ oxidoreductase | H(+) + NADH(2-) + 2-hydroxy-3-oxosuccinate(2-) ⇌ (2R,3S)-tartrate + NAD(+) | intracellular | 1.1.1.93, 1.3.1.7 | EcDH1_1843 | -
R06180 | H(+) + NADH(2-) + 2-hydroxy-3-oxosuccinate(2-) ⇌ NAD(+) + L-tartrate | intracellular | 1.1.1.93 | EcDH1_1843 | -
(R,R)-tartrate hydro-lyase (oxaloacetate-forming) | H2O + oxaloacetate ⇌ L-tartrate | intracellular | 4.2.1.32, 4.2.1.81 | EcDH1_0639 | -
L-Glutamate:ammonia ligase (ADP-forming) | H(+) + L-glutamine zwitterion + ADP + phosphate ⇌ NH4(+) + ATP + L-glutamate | intracellular | 6.3.1.2 | EcDH1_4116 or EcDH1_2122 or EcDH1_3125 or MetaCyc_GJMW_2396_MONOMER or MetaCyc_GJMW_4214_MONOMER | -
L-glutamate:ferredoxin oxidoreductase (transaminating) | 2 H(+) + 2 reduced ferredoxin + 2-oxoglutarate + L-glutamine zwitterion ⇌ 2 oxidized ferredoxin + 2 L-glutamate | intracellular | 1.4.7.1 | MetaCyc_GJMW_503_MONOMER or MetaCyc_GJMW_822_MONOMER or MetaCyc_GJMW_1231_MONOMER or MetaCyc_GJMW_504_MONOMER | -
hydrogen-peroxide:hydrogen-peroxide oxidoreductase | 2 H2O + dioxygen ⇌ 2 hydrogen peroxide | intracellular | 1.11.1.21, 1.11.1.6 | EcDH1_1910 or MetaCyc_GJMW_1955_MONOMER | -
D-Ribulose 1,5-bisphosphate oxygenase | 2 H(+) + 3-phospho-D-glycerate + 2-phosphonatoglycolate(3-) ⇌ D-ribulose 1,5-bisphosphate(4-) + dioxygen | intracellular | 4.1.1.-, 4.1.1.39 | EcDH1_4149 | -
Glyoxylate:NADP+ oxidoreductase (CoA-oxalylating) | H(+) + NADPH + oxalyl-CoA(5-) ⇌ CoA + NADP(+) + glyoxylate | intracellular | 1.2.1.17 | - | -
4-hydroxy-2-oxoglutarate glyoxylate-lyase (pyruvate-forming) | pyruvate + glyoxylate ⇌ 4-hydroxy-2-oxoglutarate(2-) | intracellular | 4.1.1.3, 4.1.2.14, 4.1.3.16 | EcDH1_1791 or MetaCyc_GJMW_1836_MONOMER | -
citrate hydro-lyase (cis-aconitate-forming) | H2O + cis-aconitate(3-) ⇌ citrate | intracellular | 4.2.1.3, 4.2.1.4 | EcDH1_2371 or EcDH1_2871 or EcDH1_3484 or MetaCyc_GJMW_2418_MONOMER or MetaCyc_GJMW_3562_MONOMER | -
acetyl-CoA:oxaloacetate C-acetyltransferase (thioester-hydrolysing) | H2O + acetyl-CoA(4-) + oxaloacetate ⇌ H(+) + CoA + citrate | intracellular | 2.3.3.1, 2.3.3.3, 4.1.3.7 | EcDH1_2916 or EcDH1_3008 or EcDH1_3009 or EcDH1_3010 or MetaCyc_GJMW_2975_MONOMER | -
Acetyl-CoA:acetyl-CoA C-acetyltransferase | CoA + acetoacetyl-CoA(4-) ⇌ 2 acetyl-CoA(4-) | intracellular | 2.3.1.16, 2.3.1.9 | EcDH1_0846 or EcDH1_1434 | -
(R)-Methylmalonyl-CoA CoA-carbonylmutase | succinyl-CoA(5-) ⇌ (R)-methylmalonyl-CoA(5-) | intracellular | 5.4.99.2 | EcDH1_0776 | -
(3R)-3-Hydroxybutanoyl-CoA hydro-lyase | H2O + crotonoyl-CoA(4-) ⇌ (R)-3-hydroxybutanoyl-CoA(4-) | intracellular | 1.1.1.36, 4.2.1.55 | - | -

Genes: EcDH1_2371, EcDH1_2871, EcDH1_3484, MetaCyc_GJMW_2418_MONOMER, MetaCyc_GJMW_3562_MONOMER, EcDH1_2916, EcDH1_3008, EcDH1_3009, EcDH1_3010, MetaCyc_GJMW_2975_MONOMER, EcDH1_0470, MetaCyc_GJMW_479_MONOMER, MetaCyc_GJMW_1189_MONOMER, EcDH1_0846, EcDH1_1434, EcDH1_4116, EcDH1_2122, EcDH1_3125, MetaCyc_GJMW_2396_MONOMER, MetaCyc_GJMW_4214_MONOMER, EcDH1_0581, EcDH1_3099, MetaCyc_GJMW_592_MONOMER, MetaCyc_GJMW_3166_MONOMER, EcDH1_1117, EcDH1_0787, MetaCyc_GJMW_1146_MONOMER, EcDH1_2612, EcDH1_0776, EcDH1_0721, EcDH1_3983, MetaCyc_GJMW_734_MONOMER, MetaCyc_GJMW_4069_MONOMER, EcDH1_3104, MetaCyc_GJMW_969_MONOMER, MetaCyc_GJMW_3171_MONOMER, EcDH1_1791, MetaCyc_GJMW_1836_MONOMER, EcDH1_3982, EcDH1_2417, MetaCyc_GJMW_2464_MONOMER, EcDH1_1284, EcDH1_0717, EcDH1_0718, EcDH1_0719, EcDH1_2171, EcDH1_2172, EcDH1_3913, EcDH1_4090, EcDH1_4091, EcDH1_4092, MetaCyc_GJMW_2192_MONOMER, MetaCyc_GJMW_2218_MONOMER, MetaCyc_GJMW_2219_MONOMER, MetaCyc_GJMW_3999_MONOMER, MetaCyc_GJMW_4188_MONOMER, MetaCyc_GJMW_4189_MONOMER, MetaCyc_GJMW_4190_MONOMER, MetaCyc_GJMW_2220_MONOMER, EcDH1_2230, EcDH1_0889, EcDH1_0580, EcDH1_3103, MetaCyc_GJMW_591_MONOMER, MetaCyc_GJMW_972_MONOMER, MetaCyc_GJMW_3170_MONOMER, EcDH1_3105, MetaCyc_GJMW_3172_MONOMER, EcDH1_1843, EcDH1_0639, EcDH1_0328, MetaCyc_GJMW_330_MONOMER, EcDH1_0788, MetaCyc_GJMW_3564_MONOMER, EcDH1_1910, MetaCyc_GJMW_1955_MONOMER, EcDH1_4149, MetaCyc_GJMW_730_MONOMER, MetaCyc_GJMW_503_MONOMER, MetaCyc_GJMW_822_MONOMER, MetaCyc_GJMW_1231_MONOMER, MetaCyc_GJMW_504_MONOMER